Result_T_maritima_iTZ479 (ankueken/SCC): Glutamate Metabolism
Organism: Thermotoga maritima MSB8
4 reactions and 7 genes.

- 2-Oxoglutarate + L-Aspartate ⇌ L-Glutamate + Oxaloacetate in the cytosol. aspartate transaminase (EC 2.6.1.1), encoded by TM_1698 or TM_1255.
- ATP + L-Glutamate + Ammonium → ADP + L-Glutamine + H+ + Phosphate in the cytosol. glutamine synthetase (EC 6.3.1.2), encoded by TM_0943.
- 2-Oxoglutarate + L-Glutamine + H+ + NADPH → 2 L-Glutamate + NADP+ in the cytosol. glutamate synthase (NADPH) (EC 1.4.1.13), encoded by TM_0397 and (TM_1217 or TM_1640).
- L-Glutamate + H2O + NAD+ ⇌ 2-Oxoglutarate + H+ + NADH + Ammonium in the cytosol. glutamate dehydrogenase (NAD), encoded by TM_1015.

Genes: TM_1698, TM_1255, TM_0943, TM_1015, TM_0397, TM_1217, TM_1640